mevalonate pathway I in Ectocarpus
Subsystem of phaeogem Ectocarpus sp3 FEMALE, a genome-scale metabolic model of Ectocarpus. It holds 7 reactions and 24 genes.

1. (R)-Mevalonate:NADP+ oxidoreductase (CoA acylating)
   2 NADP+ + CoA + (R)-mevalonate <-> 2 H+ + 2 NADPH + (S)-3-hydroxy-3-methylglutaryl-CoA  (cytosol)
   Genes: (Ecto_sp3_F_contig9829_17882_1) or (Ecto_sp3_F_contig8511_16699_1) or (Ecto_sp3_F_contig12921_2266_1) or (Ecto_sp3_F_contig6725_14804_1) or (Ecto_sp3_F_contig32270_9346_1)

2. (S)-3-Hydroxy-3-methylglutaryl-CoA acetoacetyl-CoA-lyase
   acetoacetyl-CoA + H2O + acetyl-CoA <-> H+ + CoA + (S)-3-hydroxy-3-methylglutaryl-CoA  (cytosol)
   Genes: (Ecto_sp3_F_contig271_8109_1) or (Ecto_sp3_F_contig2337_7071_1) or (Ecto_sp3_F_contig4815_12194_1) or (Ecto_sp3_F_contig4815_12194_1 and Ecto_sp3_F_contig2337_7071_1) or (Ecto_sp3_F_contig1175_1454_1)

3. acetyl-CoA C-acetyltransferase
   2 acetyl-CoA <-> acetoacetyl-CoA + CoA  (cytosol)
   Genes: (Ecto_sp3_F_contig4990_12470_1) or (Ecto_sp3_F_contig3257_9408_1) or (Ecto_sp3_F_contig3874_10567_1) or (Ecto_sp3_F_contig1393_2885_1) or (Ecto_sp3_F_contig3467_9823_1) or (Ecto_sp3_F_contig35337_9960_1)

4. ATP:(R)-mevalonate 5-phosphotransferase
   (R)-mevalonate + ATP <-> H+ + (R)-5-phosphomevalonate + ADP  (cytosol)
   Genes: Ecto_sp3_F_contig16094_4153_1 and Ecto_sp3_F_contig14543_3271_1

5. ATP:(R)-5-phosphomevalonate phosphotransferase
   (R)-5-phosphomevalonate + ATP <-> (R)-mevalonate diphosphate + ADP  (cytosol)
   Genes: (Ecto_sp3_F_contig42134_11160_1) or (Ecto_sp3_F_contig6387_14433_1)

6. ATP:(R)-5-diphosphomevalonate carboxy-lyase (dehydrating)
   (R)-mevalonate diphosphate + ATP -> 3-methylbut-3-en-1-yl diphosphate + CO2 + ADP + phosphate  (cytosol)
   Genes: Ecto_sp3_F_contig1054_549_1 and Ecto_sp3_F_contig1054_548_1

7. Isopentenyl-diphosphate delta3-delta2-isomerase
   3-methylbut-3-en-1-yl diphosphate <-> prenyl diphosphate  (cytosol)
   Genes: (Ecto_sp3_F_contig4646_11883_1) or (Ecto_sp3_F_contig1511_3596_1) or (Ecto_sp3_F_contig13613_2707_1)

Genes: Ecto_sp3_F_contig9829_17882_1, Ecto_sp3_F_contig8511_16699_1, Ecto_sp3_F_contig12921_2266_1, Ecto_sp3_F_contig6725_14804_1, Ecto_sp3_F_contig32270_9346_1, Ecto_sp3_F_contig4990_12470_1, Ecto_sp3_F_contig3257_9408_1, Ecto_sp3_F_contig3874_10567_1, Ecto_sp3_F_contig1393_2885_1, Ecto_sp3_F_contig3467_9823_1, Ecto_sp3_F_contig35337_9960_1, Ecto_sp3_F_contig1054_549_1, Ecto_sp3_F_contig1054_548_1, Ecto_sp3_F_contig271_8109_1, Ecto_sp3_F_contig2337_7071_1, Ecto_sp3_F_contig4815_12194_1, Ecto_sp3_F_contig1175_1454_1, Ecto_sp3_F_contig4646_11883_1, Ecto_sp3_F_contig1511_3596_1, Ecto_sp3_F_contig13613_2707_1, Ecto_sp3_F_contig16094_4153_1, Ecto_sp3_F_contig14543_3271_1, Ecto_sp3_F_contig42134_11160_1, Ecto_sp3_F_contig6387_14433_1